Cysteine and methionine metabolism in an organism or community that the file does not name
Subsystem of 2014_09_30_DEAD (marichards/methanococcus), a genome-scale metabolic model of an organism or community that the file does not name. It holds 13 reactions and 13 genes.
The model file names no subsystems; reactions are grouped by the subsystem or pathway that their identifiers have in BiGG, VMH, KEGG or MetaCyc, so a group may be only a fragment of its pathway.

1. S-Adenosyl-L-homocysteine hydrolase (rxn00141_c0), EC 3.3.1.1
   H2O + S-Adenosyl-homocysteine <-> Homocysteine + Adenosine  (cytosol)
   Genes: mmp0920

2. 5-Methyltetrahydropteroyltri-L-glutamate:L-homocysteine (rxn03052_c0), EC 2.1.1.14
   Homocysteine + 5-Methyltetrahydropteroyltri-L-glutamate <-> L-Methionine + Tetrahydropteroyltri-L-glutamate  (cytosol)
   Genes: mmp0401

3. ATP:L-methione S-adenosyltransferase (rxn00126_c0), EC 2.5.1.6
   L-Methionine + H2O + ATP -> Phosphate + PPi + S-Adenosyl-L-methionine  (cytosol)
   Genes: mmp1640

4. S-Adenosyl-L-methionine carboxy-lyase (rxn00127_c0), EC 4.1.1.50
   H + S-Adenosyl-L-methionine -> CO2 + S-Adenosylmethioninamine  (cytosol)
   Genes: mmp1583

5. S-Adenosylmethioninamine:putrescine 3-aminopropyltransferase (rxn01406_c0), EC 2.5.1.16
   Putrescine + S-Adenosylmethioninamine -> H + 5-Methylthioadenosine + Spermidine  (cytosol)
   Genes: mmp1584

6. 5'-Methylthioadenosine:orthophosphate (rxn01022_c0), EC 2.4.2.28
   H + Phosphate + 5-Methylthioadenosine <-> Adenine + methylthioribose-1-phosphate  (cytosol)
   Genes: mmp0185

7. 5-Methylthio-5-deoxy-D-ribose-1-phosphate ketol-isomerase (rxn03057_c0), EC 5.3.1.23
   methylthioribose-1-phosphate <-> methylthioribulose-1-phosphate  (cytosol)
   Genes: mmp1618

8. S-Methyl-5-thio-D-ribulose-1-phosphate hydro-lyase (rxn05104_c0), EC 4.2.1.109
   methylthioribulose-1-phosphate -> H2O + 2_3-diketo5-methylthio-1-phosphopentane  (cytosol)
   Genes: mmp1187

9. 5-Methyltetrahydrofolate:L-homocysteine S-methyltransferase (rxn00693_c0), EC 2.1.1.13, 2.1.1.14
   Homocysteine + 5-Methyltetrahydrofolate -> L-Methionine + Tetrahydrofolate  (cytosol)
   Genes: mmp1151 and mmp0829

10. Succinyl-CoA:L-homoserine O-succinyltransferase (rxn01304_c0), EC 2.3.1.46
   L-Homoserine + Succinyl-CoA -> CoA + O-Succinyl-L-homoserine  (cytosol)

11. O-Succinyl-L-homoserine succinate-lyase (adding cysteine) (rxn05957_c0), EC 2.5.1.48, 4.2.99.9, 2.5.1.-
   H2S + O-Succinyl-L-homoserine -> H + Homocysteine + Succinate  (cytosol)
   Genes: mmp0012

12. 2-keto-4-methylthiobutyrate transamination (rxn05108_c0), EC 2.6.1.5, 2.6.1.57
   L-Glutamate + 4-methylthio_2-oxobutyrate -> L-Methionine + 2-Oxoglutarate  (cytosol)
   Genes: mmp1527

13. (R)-2-hydroxyacid:NAD+ oxidoreductase (rxn04934_c0), EC 1.1.1.272
   NAD + (2R)-3-sulfolactate <-> H + NADH + 3-sulfopyruvate  (cytosol)
   Genes: mmp1133

Genes: mmp0401, mmp1584, mmp0185, mmp1618, mmp1640, mmp1583, mmp0012, mmp0920, mmp1151, mmp0829, mmp1527, mmp1187, mmp1133